Galactose metabolism in Bifidobacterium pseudocatenulatum DSM 20438
Subsystem of AGORA 1.03 Bifidobacterium pseudocatenulatum DSM 20438, a genome-scale metabolic model of Bifidobacterium pseudocatenulatum DSM 20438. It holds 6 reactions and 13 genes.

- H2O + Lactose -> D-Galactose + D-glucose in the cytosol. b-galactosidase (EC 3.2.1.108, 3.2.1.23), encoded by 547043.6.peg.109 or (547043.6.peg.1733 and 547043.6.peg.1735) or 547043.6.peg.758 or 547043.6.peg.786 or 547043.6.peg.814 or 547043.6.peg.832.
- ATP + D-Galactose -> ADP + (2R,3R,4S,5R,6R)-3,4,5-trihydroxy-6-(hydroxymethyl)oxan-2-yl phosphate + H+ in the cytosol. Galactokinase, encoded by 547043.6.peg.927.
- (2R,3R,4S,5R,6R)-3,4,5-trihydroxy-6-(hydroxymethyl)oxan-2-yl phosphate + H+ + UTP <-> Diphosphate + UDP-D-galactose(2-) in the cytosol. Galactose-1-Phosphate Uridylyltransferase (EC 2.7.7.10, 2.7.7.64), encoded by 547043.6.peg.926.
- UDPglucose <-> UDP-D-galactose(2-) in the cytosol. UDPglucose 4-Epimerase (EC 5.1.3.2), encoded by 547043.6.peg.207 and 547043.6.peg.209.
- (2R,3R,4S,5R,6R)-3,4,5-trihydroxy-6-(hydroxymethyl)oxan-2-yl phosphate + UDPglucose <-> D-Glucose 1-phosphate + UDP-D-galactose(2-) in the cytosol. UDPglucose-Hexose-1-Phosphate Uridylyltransferase (EC 2.7.7.12), no gene assigned.
- D-Glucose 1-phosphate + H+ + UTP <-> Diphosphate + UDPglucose in the cytosol. UTP-Glucose-1-Phosphate Uridylyltransferase, encoded by 547043.6.peg.1251 and 547043.6.peg.1252.

Genes: 547043.6.peg.927, 547043.6.peg.926, 547043.6.peg.1251, 547043.6.peg.1252, 547043.6.peg.109, 547043.6.peg.1733, 547043.6.peg.1735, 547043.6.peg.758, 547043.6.peg.786, 547043.6.peg.814, 547043.6.peg.832, 547043.6.peg.207, 547043.6.peg.209